Aquifex_aeolicus_VF5_SEED_model (dengxiao01/model_contorl): Cofactor and Prosthetic Group Biosynthesis
Organism: Aquifex aeolicus VF5
53 reactions and 54 genes.
The model file names no subsystems; reactions are grouped by the subsystem or pathway that their identifiers have in BiGG, VMH, KEGG or MetaCyc, so a group may be only a fragment of its pathway.

1. mnxr101448c3
   NADH + 2-C-methyl-D-erythritol 2,4-cyclic diphosphate → (2E)-4-hydroxy-3-methylbut-2-enyl diphosphate + NAD(+) + H2O  (cytoplasm)
   Genes: peg.1076
   MetaNetX MNXR101448

2. mnxr100874c3, EC 1.17.1.2
   NADH + H(+) + (2E)-4-hydroxy-3-methylbut-2-enyl diphosphate → isopentenyl diphosphate + NAD(+) + H2O  (cytoplasm)
   Genes: peg.1206
   MetaNetX MNXR100874

3. mnxr97512c3, EC 2.5.1.1, 2.5.1.10, 2.5.1.29
   dimethylallyl diphosphate + isopentenyl diphosphate → (2E)-geranyl diphosphate + diphosphate  (cytoplasm)
   Genes: peg.528 or peg.621
   Rhea 22408, 22409; KEGG R01658; MetaNetX MNXR97512

4. mnxr101882c3, EC 2.7.1.23
   H(+) + ADP + NADP(+) ⇌ ATP + NAD(+)  (cytoplasm)
   Genes: peg.632
   Rhea 18629, 18630; KEGG R00104; MetaNetX MNXR101882

5. mnxr97842c3, EC 1.2.1.72
   NADH + 4-phospho-D-erythronate + 2 H(+) ⇌ D-erythrose 4-phosphate + NAD(+) + H2O  (cytoplasm)
   Genes: peg.739
   Rhea 12056, 12057; KEGG R01825; MetaNetX MNXR97842

6. mnxr97524c3, EC 1.17.1.2
   NADH + H(+) + (2E)-4-hydroxy-3-methylbut-2-enyl diphosphate → dimethylallyl diphosphate + NAD(+) + H2O  (cytoplasm)
   Genes: peg.1206
   MetaNetX MNXR97524

7. mnxr101977c3, EC 3.5.1.19, 3.5.1.4
   nicotinamide + H2O → nicotinate + NH4(+)  (cytoplasm)
   Genes: peg.695
   Rhea 14545, 14546; KEGG R01268; MetaNetX MNXR101977

8. mnxr188487c3, EC 6.3.1.5, 6.3.5.1
   deamido-NAD(+) + ATP + NH4(+) → diphosphate + H(+) + AMP + NAD(+)  (cytoplasm)
   Genes: peg.669
   Rhea 21188, 21189; KEGG R00189; MetaNetX MNXR188487

9. mnxr103045c3, EC 2.7.4.7
   4-amino-2-methyl-5-(diphosphooxymethyl)pyrimidine + ADP ⇌ 4-amino-2-methyl-5-(phosphooxymethyl)pyrimidine + ATP  (cytoplasm)
   Genes: peg.1356
   Rhea 19893, 19894; KEGG R04509; MetaNetX MNXR103045

10. mnxr188235c3, EC 2.7.1.49
   4-amino-2-methyl-5-(phosphooxymethyl)pyrimidine + H(+) + ADP ⇌ 4-amino-5-hydroxymethyl-2-methylpyrimidine + ATP  (cytoplasm)
   Genes: peg.1356
   Rhea 23096, 23097; KEGG R03471; MetaNetX MNXR188235

11. mnxr103050c3, EC 2.7.1.33
   H(+) + ADP + (R)-4'-phosphopantothenate ⇌ ATP + (R)-pantothenate  (cytoplasm)
   Genes: peg.1336
   Rhea 16373, 16374; KEGG R03018; MetaNetX MNXR103050

12. mnxr104858c3
   ATP + 1-deoxy-D-xylulose 5-phosphate + L-cysteine + L-tyrosine → 4-hydroxybenzyl alcohol + L-alanine + diphosphate + CO2 + H(+) + AMP + 4-methyl-5-(2-phosphooxyethyl)-thiazole + H2O  (cytoplasm)
   Genes: (peg.1510 and peg.523) or (peg.1510 and peg.730)
   MetaNetX MNXR104858

13. mnxr95854c3, EC 2.3.1.47
   L-alanine + H(+) + 6-carboxyhexanoyl-CoA → CO2 + (S)-8-amino-7-oxononanoate + CoA  (cytoplasm)
   Genes: peg.450
   Rhea 20712, 20713; KEGG R03210; MetaNetX MNXR95854

14. mnxr188922c3, EC 2.5.1.3
   4-amino-2-methyl-5-(diphosphooxymethyl)pyrimidine + H(+) + 4-methyl-5-(2-phosphooxyethyl)-thiazole ⇌ diphosphate + thiamine phosphate  (cytoplasm)
   Genes: peg.408
   Rhea 22328, 22329; KEGG R03223; MetaNetX MNXR188922

15. mnxr104907c3, EC 2.7.4.16, 2.7.4.9
   thiamine diphosphate + ADP ⇌ ATP + thiamine phosphate  (cytoplasm)
   Genes: peg.1467
   Rhea 15913, 15914; KEGG R00617; MetaNetX MNXR104907

16. mnxr146109c3, EC 1.3.3.4
   2 protoporphyrin IX + 6 H2O ⇌ 2 protoporphyrinogen IX + 3 O2  (cytoplasm)
   Genes: peg.1398
   MetaNetX MNXR146109

17. mnxr190830c3, EC 1.3.98.3, 1.3.99.22
   2 (S)-S-adenosyl-L-methionine + coproporphyrinogen III ⇌ 2 5'-deoxyadenosine + 2 CO2 + protoporphyrinogen IX + 2 L-methionine  (cytoplasm)
   Genes: peg.1470
   Rhea 15425, 15426; KEGG R06895; MetaNetX MNXR190830

18. mnxr96880c3, EC 1.3.3.3
   2 CO2 + protoporphyrinogen IX + 2 H2O ⇌ 2 H(+) + O2 + coproporphyrinogen III  (cytoplasm)
   Genes: peg.998
   Rhea 18257, 18258; KEGG R03220; MetaNetX MNXR96880

19. mnxr105140c3, EC 4.1.1.37
   4 CO2 + coproporphyrinogen III ⇌ 4 H(+) + uroporphyrinogen III  (cytoplasm)
   Genes: peg.242
   Rhea 19865, 19866; KEGG R03197; MetaNetX MNXR105140

20. mnxr105139c3, EC 4.2.1.75
   uroporphyrinogen III + H2O ⇌ hydroxymethylbilane  (cytoplasm)
   Genes: peg.1228
   Rhea 18965, 18966; KEGG R03165; MetaNetX MNXR105139

21. mnxr153163c3, EC 2.7.1.148
   4-CDP-2-C-methyl-D-erythritol 2-phosphate + H(+) + ADP ⇌ ATP + 4-CDP-2-C-methyl-D-erythritol  (cytoplasm)
   Genes: peg.637
   Rhea 18437, 18438; KEGG R05634; MetaNetX MNXR153163

22. mnxr153413c3, EC 1.1.1.267
   H(+) + 1-deoxy-D-xylulose 5-phosphate + NADPH ⇌ NADP(+) + 2-C-methyl-D-erythritol 4-phosphate  (cytoplasm)
   Genes: peg.297
   Rhea 13717, 13718; KEGG R05688; MetaNetX MNXR153413

23. mnxr190914c3, EC 1.5.1.3, 1.5.1.5
   (6S)-5,6,7,8-tetrahydrofolate + NADP(+) ⇌ H(+) + 7,8-dihydrofolate + NADPH  (cytoplasm)
   Genes: peg.704
   Rhea 15009, 15010; KEGG R00939; MetaNetX MNXR190914

24. mnxr95898c3, EC 1.1.1.193
   5-amino-6-(5-phospho-D-ribitylamino)uracil + NADP(+) ⇌ 5-amino-6-(5-phospho-D-ribosylamino)uracil + H(+) + NADPH  (cytoplasm)
   Genes: peg.109 or peg.322
   Rhea 17845, 17846; KEGG R03458; MetaNetX MNXR95898

25. mnxr97779c3, EC 1.1.1.169, 1.1.1.86
   H(+) + NADPH + 2-dehydropantoate ⇌ (R)-pantoate + NADP(+)  (cytoplasm)
   Genes: peg.1200 or peg.868
   Rhea 16233, 16234; KEGG R02472; MetaNetX MNXR97779

26. mnxr102345c3, EC 6.3.2.1
   beta-alanine + ATP + (R)-pantoate → diphosphate + H(+) + AMP + (R)-pantothenate  (cytoplasm)
   Genes: peg.1475
   Rhea 10912, 10913; KEGG R02473; MetaNetX MNXR102345

27. mnxr188173c3, EC 2.7.6.5
   GTP + ATP ⇌ guanosine 3'-diphosphate 5'-triphosphate + AMP  (cytoplasm)
   Genes: peg.588
   Rhea 22088, 22089; KEGG R00429; MetaNetX MNXR188173

28. mnxr188445c3, EC 2.1.2.11
   (6R)-5,10-methylene-5,6,7,8-tetrahydrofolate + 3-methyl-2-oxobutanoate + H2O ⇌ (6S)-5,6,7,8-tetrahydrofolate + 2-dehydropantoate  (cytoplasm)
   Genes: peg.1367
   Rhea 11824, 11825; KEGG R01226; MetaNetX MNXR188445

29. mnxr188696c3, EC 6.3.2.5
   CTP + (R)-4'-phosphopantothenate + L-cysteine → CMP + diphosphate + H(+) + N-[(R)-4-phosphopantothenoyl]-L-cysteine  (cytoplasm)
   Genes: peg.573
   Rhea 19397, 19398; KEGG R04231; MetaNetX MNXR188696

30. mnxr103098c3, EC 4.1.1.36
   H(+) + N-[(R)-4-phosphopantothenoyl]-L-cysteine → CO2 + (R)-4'-phosphopantetheine  (cytoplasm)
   Genes: peg.573
   Rhea 16793, 16794; KEGG R03269; MetaNetX MNXR103098

31. mnxr189646c3, EC 3.5.4.16
   GTP + H2O → H(+) + 7,8-dihydroneopterin 3'-triphosphate + formate  (cytoplasm)
   Genes: peg.178
   Rhea 17473, 17474; KEGG R00424; MetaNetX MNXR189646

32. mnxr190674c3
   (S)-S-adenosyl-L-methionine + 2-demethylmenaquinone-8 → S-adenosyl-L-homocysteine + H(+) + menaquinone-8  (cytoplasm)
   Genes: peg.245 or peg.886
   MetaNetX MNXR190674

33. mnxr188581c3, EC 2.1.1.222
   (S)-S-adenosyl-L-methionine + 3-(all-trans-octaprenyl)benzene-1,2-diol ⇌ S-adenosyl-L-homocysteine + 2-methoxy-6-(all-trans-octaprenyl)phenol + H(+)  (cytoplasm)
   Rhea 27770, 27771; KEGG R04988; MetaNetX MNXR188581

34. mnxr190944c3, EC 2.7.1.24
   3'-dephospho-CoA + ATP → H(+) + ADP + CoA  (cytoplasm)
   Genes: peg.1376
   Rhea 18245, 18246; KEGG R00130; MetaNetX MNXR190944

35. mnxr95024c3, EC 4.2.3.1
   4-(phosphooxy)-L-threonine + H2O → 4-hydroxy-L-threonine + phosphate  (cytoplasm)
   Genes: peg.315 or peg.439
   Rhea 30659, 30660; KEGG R05086; MetaNetX MNXR95024

36. mnxr95436c3, EC 4.1.3.38
   4-amino-4-deoxychorismate → H(+) + pyruvate + 4-aminobenzoate  (cytoplasm)
   Rhea 16201, 16202; KEGG R05553; MetaNetX MNXR95436

37. mnxr151976c3, EC 2.5.1.15
   4-aminobenzoate + (7,8-dihydropterin-6-yl)methyl diphosphate → diphosphate + 7,8-dihydropteroate  (cytoplasm)
   Genes: peg.1028
   Rhea 19949, 19950; KEGG R03067; MetaNetX MNXR151976

38. mnxr140043c3, EC 6.3.2.12, 6.3.2.17
   ATP + 7,8-dihydropteroate + L-glutamate → H(+) + 7,8-dihydrofolate + ADP + phosphate  (cytoplasm)
   Genes: peg.1417
   Rhea 23584, 23585; KEGG R02237; MetaNetX MNXR140043

39. mnxr95440c3, EC 2.6.1.85, 6.3.5.8
   4-amino-4-deoxychorismate + L-glutamate ⇌ chorismate + L-glutamine  (cytoplasm)
   Genes: peg.400
   Rhea 11672, 11673; KEGG R01716; MetaNetX MNXR95440

40. mnxr96711c3, EC 4.1.3.40
   chorismate → 4-hydroxybenzoate + pyruvate  (cytoplasm)
   Rhea 16505, 16506; KEGG R01302; MetaNetX MNXR96711

41. mnxr100566c3, EC 2.5.1.-, 2.5.1.39
   4-hydroxybenzoate + all-trans-octaprenyl diphosphate → diphosphate + 4-hydroxy-3-all-trans-octaprenylbenzoate  (cytoplasm)
   Genes: peg.39
   Rhea 27782, 27783; KEGG R05615; MetaNetX MNXR100566

42. mnxr102201c3, EC 4.1.1.-, 4.1.1.98
   H(+) + 4-hydroxy-3-all-trans-octaprenylbenzoate → CO2 + 2-all-trans-octaprenylphenol  (cytoplasm)
   Genes: peg.1122 or peg.386
   Rhea 27778, 27779; KEGG R04986; MetaNetX MNXR102201

43. mnxr109272c3, EC 1.14.13.-, 1.14.13.240
   2-all-trans-octaprenylphenol + H(+) + O2 + NADPH → 3-(all-trans-octaprenyl)benzene-1,2-diol + NADP(+) + H2O  (cytoplasm)
   Rhea 27790, 27791; KEGG R04987; MetaNetX MNXR109272

44. mnxr96077c3, EC 4.1.1.11, 4.1.1.15
   L-aspartate + H(+) → CO2 + beta-alanine  (cytoplasm)
   Genes: peg.348
   Rhea 19497, 19498; KEGG R00489; MetaNetX MNXR96077

45. mnxr96094c3, EC 1.4.3.16
   L-aspartate + O2 → iminosuccinate + H2O2  (cytoplasm)
   Genes: peg.549
   Rhea 25876, 25877; KEGG R00481; MetaNetX MNXR96094

46. mnxr103400c3, EC 2.5.1.72
   iminosuccinate + dihydroxyacetone phosphate → H(+) + quinolinate + phosphate + 2 H2O  (cytoplasm)
   Genes: peg.1313
   Rhea 25888, 25889; KEGG R04292; MetaNetX MNXR103400

47. mnxr188515c3, EC 2.4.2.19
   5-phospho-alpha-D-ribose 1-diphosphate + 2 H(+) + quinolinate → nicotinate beta-D-ribonucleotide + diphosphate + CO2  (cytoplasm)
   Genes: peg.605
   Rhea 12733, 12734; KEGG R03348; MetaNetX MNXR188515

48. mnxr96667c3, EC 6.2.1.14
   heptanedioate + ATP + CoA → diphosphate + 6-carboxyhexanoyl-CoA + AMP  (cytoplasm)
   Genes: peg.1156
   Rhea 14781, 14782; KEGG R03209; MetaNetX MNXR96667

49. mnxr97180c3, EC 6.3.3.3
   (7R,8S)-7,8-diammoniononanoate + CO2 + ATP → (4R,5S)-dethiobiotin + 3 H(+) + ADP + phosphate  (cytoplasm)
   Genes: peg.407
   Rhea 15805, 15806; KEGG R03182; MetaNetX MNXR97180

50. mnxr138149c3, EC 2.8.1.6
   (4R,5S)-dethiobiotin + (S)-S-adenosyl-L-methionine + sulfur → 5'-deoxyadenosine + H(+) + biotin + L-methionine  (cytoplasm)
   Genes: peg.682
   MetaNetX MNXR138149

51. mnxr99850c3, EC 5.4.3.8
   (S)-4-amino-5-oxopentanoate ⇌ 5-aminolevulinate  (cytoplasm)
   Genes: peg.574
   Rhea 14265, 14266; KEGG R02272; MetaNetX MNXR99850

52. mnxr103095c3, EC 4.2.1.24
   2 5-aminolevulinate → H(+) + porphobilinogen + 2 H2O  (cytoplasm)
   Genes: peg.1460
   Rhea 24064, 24065; KEGG R00036; MetaNetX MNXR103095

53. mnxr100658c3, EC 2.5.1.61, 4.3.1.8
   4 porphobilinogen + H2O → hydroxymethylbilane + 4 NH4(+)  (cytoplasm)
   Genes: peg.196
   Rhea 13185, 13186; KEGG R00084; MetaNetX MNXR100658